Path2Models BMID000000140543: Inositol phosphate metabolism
Organism: Methanobrevibacter smithii (strain PS / ATCC 35061 / DSM 861)
2 reactions and 4 genes.
The model assigns no subsystems; reactions are grouped by the KEGG pathway of their KEGG reaction, so a group may be only a fragment of its pathway. Arrows are two-way because the pipeline did not curate directions.

1. D-glyceraldehyde-3-phosphate aldose-ketose-isomerase, EC 5.3.1.1
   glycerone phosphate <-> D-glyceraldehyde 3-phosphate  (intracellular)
   Genes: tpiA [Msm_0919] or MetaCyc_GHWZ_944_MONOMER
   KEGG R01015

2. 1D-myo-inositol-3-phosphate lyase (isomerizing), EC 5.5.1.4
   beta-D-glucose 6-phosphate(2-) <-> 1D-myo-inositol 3-phosphate(2-)  (intracellular)
   Genes: MSM_RS04735 [Msm_0940] or MetaCyc_GHWZ_965_MONOMER
   KEGG R07324